One subsystem of The Consensus Genome-Scale Metabolic Model of Yeast (hongzhonglu/digital_cell_course), a genome-scale metabolic model of Saccharomyces cerevisiae S288C: 12 reactions and 9 genes.

1. ATP phosphoribosyltransferase, EC 2.4.2.17
   ATP + PRPP -> 5-phosphoribosyl-ATP + diphosphate  (cytoplasm)
   Genes: HIS1 [YER055C]
   KEGG R01071; MetaNetX MNXR96132

2. phosphoribosyl-ATP pyrophosphatase, EC 1.1.1.23, 3.5.4.19, 3.6.1.31
   5-phosphoribosyl-ATP + H2O -> 1-(5-phosphoribosyl)-5'-AMP + diphosphate + H+  (cytoplasm)
   Genes: HIS4 [YCL030C]
   KEGG R04035; MetaNetX MNXR103155

3. phosphoribosyl-AMP cyclohydrolase, EC 1.1.1.23, 3.5.4.19, 3.6.1.31
   1-(5-phosphoribosyl)-5'-AMP + H2O -> 1-(5-phospho-D-ribosyl)-5-[(5-phospho-D-ribosylamino)methylideneamino]imidazole-4-carboxamide  (cytoplasm)
   Genes: HIS4 [YCL030C]
   Evidence: PMID 7049842
   KEGG R04037; MetaNetX MNXR103154

4. 1-(5-phosphoribosyl)-5-[(5-phosphoribosylamino)methylideneamino)imidazole-4-carboxamide isomerase, EC 5.3.1.16
   1-(5-phospho-D-ribosyl)-5-[(5-phospho-D-ribosylamino)methylideneamino]imidazole-4-carboxamide -> 5-[(5-phospho-1-deoxy-D-ribulos-1-ylamino)methylideneamino]-1-(5-phospho-D-ribosyl)imidazole-4-carboxamide  (cytoplasm)
   Genes: HIS6 [YIL020C]
   KEGG R04640; MetaNetX MNXR103169

5. Imidazole-glycerol-3-phosphate synthase, EC 2.4.2.-, 4.1.3.-
   5-[(5-phospho-1-deoxy-D-ribulos-1-ylamino)methylideneamino]-1-(5-phospho-D-ribosyl)imidazole-4-carboxamide + L-glutamine -> AICAR + D-erythro-1-(imidazol-4-yl)glycerol 3-phosphate + H+ + L-glutamate  (cytoplasm)
   Genes: HIS7 [YBR248C]
   KEGG R04558; MetaNetX MNXR100811

6. imidazoleglycerol-phosphate dehydratase, EC 4.2.1.19
   D-erythro-1-(imidazol-4-yl)glycerol 3-phosphate -> 3-(imidazol-4-yl)-2-oxopropyl dihydrogen phosphate + H2O  (cytoplasm)
   Genes: HIS3 [YOR202W]
   KEGG R03457; MetaNetX MNXR100813

7. histidinol-phosphate transaminase, EC 2.6.1.9
   3-(imidazol-4-yl)-2-oxopropyl dihydrogen phosphate + L-glutamate -> 2-oxoglutarate + L-histidinol phosphate  (cytoplasm)
   Genes: HIS5 [YIL116W]
   KEGG R03243; MetaNetX MNXR95852

8. histidinol-phosphatase, EC 3.1.3.15
   H2O + L-histidinol phosphate -> L-histidinol + phosphate  (cytoplasm)
   Genes: HIS2 [YFR025C]
   KEGG R03013; MetaNetX MNXR100642

9. histidinol dehydrogenase, EC 1.1.1.23, 3.5.4.19, 3.6.1.31
   H2O + L-histidinol + 2 NAD -> 3 H+ + L-histidine + 2 NADH  (cytoplasm)
   Genes: HIS4 [YCL030C]
   KEGG R01158; MetaNetX MNXR100587

10. raffinose invertase
   H2O + raffinose -> D-fructose + melibiose  (extracellular)
   Evidence: PMID 4967422
   KEGG R02410; MetaNetX MNXR103420
   Note: model.S(612,2007) curated (PR #222)

11. Imidazole acetaldehyde:NAD+ oxidoreductase, EC 1.2.1.3
   H2O + NAD + Imidazole-4-acetaldehyde <-> 2 H+ + NADH + Imidazole-4-acetate  (cytoplasm)
   Genes: HFD1 [YMR110C]
   KEGG R04065; MetaNetX MNXR95745
   Note: added after new annotation (PR #142) | model.S(601,3660) curated (PR #222)

12. S-adenosyl-L-methionine:carnosine N-methyltransferase, EC 2.1.1.22
   S-adenosyl-L-methionine + carnosine <-> H+ + S-adenosyl-L-homocysteine + anserine  (cytoplasm)
   Genes: YNL092W
   KEGG R02144; MetaNetX MNXR107333
   Note: added after new annotation (PR #142)

Genes: HIS6, HIS1, HIS4, HIS2, HIS5, HIS7, HIS3, HFD1, YNL092W

Subsystem: Histidine metabolism